Purine catabolism in Campylobacter coli 37 05
Subsystem of AGORA2 Campylobacter coli 37 05, a genome-scale metabolic model of Campylobacter coli 37 05, version 2.01. It holds 10 reactions and 6 genes.

reaction | equation | compartment | EC | gene rule | PMID
5AIZCDC: 5aizc decarboxylase | 5-amino-1-(5-phospho-D-ribosyl)imidazole-4-carboxylate + H+ → 5-amino-1-(5-phospho-D-ribosyl)imidazole + CO2 | cytosol | 4.1.1.21 | (CCO74_RS04970 and unknown gene) or CCO74_RS04970 | -
5HISAH: 5-Hydroxyisourate amidohydrolase | 5-Hydroxyisourate + H2O ⇌ 5-Hydroxy-2-oxo-4-ureido-2,5-dihydro-1H-imidazole-5-carboxylate + H+ | cytosol | - | WP_002823033.1 or pyrC [WP_002778020.1] or CCO74_RS00760 | -
PNSDOPRT: Purine nucleoside:orthophosphate ribosyltransferase | Nebularine + phosphate ⇌ Purine + alpha-D-Ribose 1-phosphate | cytosol | - | WP_002826936.1 | -
PUNP3: Purine-Nucleoside Phosphorylase (Guanosine) | Guanosine + phosphate ⇌ Guanine + alpha-D-Ribose 1-phosphate | cytosol | 2.4.2.1, 2.4.2.15 | WP_002826936.1 | -
PUNP4: Purine-Nucleoside Phosphorylase (Deoxyguanosine) | Deoxyguanosine + phosphate ⇌ 2-Deoxy-D-ribose 1-phosphate + Guanine | cytosol | 2.4.2.1, 2.4.2.4 | WP_002826936.1 | -
PUNP2: Purine-Nucleoside Phosphorylase (Deoxyadenosine) | 2-deoxyadenosine + phosphate ⇌ 2-Deoxy-D-ribose 1-phosphate + Adenine | cytosol | 2.4.2.1 | WP_002826936.1 | -
PUNP6: Purine-Nucleoside Phosphorylase (Deoxyinosine) | Deoxyinosine + phosphate ⇌ 2-Deoxy-D-ribose 1-phosphate + Hypoxanthine | cytosol | 2.4.2.1, 2.4.2.4 | WP_002826936.1 | -
PUNP5: Purine-Nucleoside Phosphorylase (Inosine) | Inosine + phosphate ⇌ Hypoxanthine + alpha-D-Ribose 1-phosphate | cytosol | 2.4.2.1, 2.4.2.15 | WP_002826936.1 | -
UICH: 5-Ureido-4-imidazole carboxylate hydrolase | 5-Ureido-4-imidazole carboxylate + H2O + 2 H+ ⇌ 4-Amino-5-imidazolecarboxylic acid + CO2 + Ammonium | cytosol | - | CCO74_RS01125 | -
URDGLYAH: Ureidoglycine aminohydrolase | H2O + Ureidoglycine ⇌ Ammonium + (-)-Ureidoglycolate | cytosol | 3.5.3.26 | CCO74_RS01125 | -